Lactobacillus ruminis ATCC 25644 (Tjmoutinho/Lactobacillus): Amino sugar and nucleotide sugar metabolism
Organism: Ligilactobacillus ruminis ATCC 25644
15 reactions and 16 genes.
The model file names no subsystems; reactions are grouped by the subsystem or pathway that their identifiers have in BiGG, VMH, KEGG or MetaCyc, so a group may be only a fragment of its pathway.

reaction | equation | compartment | EC | gene rule | PMID
CDP-3,6-dideoxy-D-glucose 2-epimerase | CDPparatose <-> CDPtyvelose | cytosol | 5.1.3.10 | 525362_._3_._peg_._1766 | -
N-Acetyl-D-glucosamine-6-phosphate amidohydrolase | H2O + N-Acetyl-D-glucosamine 6-phosphate <-> Acetate + D-Glucosamine phosphate | cytosol | 3.5.1.25 | 525362_._3_._peg_._2024 | -
D-glucosamine-6-phosphate aminohydrolase (ketol isomerizing) | H2O + D-Glucosamine phosphate -> NH3 + D-fructose-6-phosphate | cytosol | 3.5.99.6 | 525362_._3_._peg_._234 | -
D-Glucosamine 1-phosphate 1,6-phosphomutase | D-Glucosamine1-phosphate <-> D-Glucosamine phosphate | cytosol | 5.4.2.10 | 525362_._3_._peg_._1721 or 525362_._3_._peg_._420 | -
UTP:alpha-D-xylose-1-phosphate uridylyltransferase | UTP + alpha-D-Xylose 1-phosphate <-> PPi + H+ + UDP-xylose | cytosol | 2.7.7.11 | 525362_._3_._peg_._41 or 525362_._3_._peg_._42 | -
UDP-N-acetylmuramate:NADP+ oxidoreductase | NADP + UDP-MurNAc <-> NADPH + H+ + UDP-N-acetylglucosamine enolpyruvate | cytosol | 1.1.1.158, 1.3.1.98 | 525362_._3_._peg_._1763 | -
Phosphoenolpyruvate:UDP-N-acetyl-D-glucosamine 1-carboxyvinyl-transferase | UDP-N-acetylglucosamine + Phosphoenolpyruvate <-> Phosphate + UDP-N-acetylglucosamine enolpyruvate | cytosol | 2.5.1.7 | 525362_._3_._peg_._1368 or 525362_._3_._peg_._1892 | -
Acetyl-CoA:D-glucosamine-1-phosphate N-acetyltransferase | Acetyl-CoA + D-Glucosamine1-phosphate -> CoA + H+ + N-Acetyl-D-glucosamine1-phosphate | cytosol | 2.3.1.157 | 525362_._3_._peg_._1867 and 525362_._3_._peg_._1867 | -
UTP:N-acetyl-alpha-D-glucosamine-1-phosphate uridylyltransferase | UTP + N-Acetyl-D-glucosamine1-phosphate <-> PPi + UDP-N-acetylglucosamine | cytosol | 2.7.7.23 | (525362_._3_._peg_._1867 and 525362_._3_._peg_._1867) or 525362_._3_._peg_._413 | -
UDP-N-acetyl-D-glucosamine 2-epimerase | H2O + UDP-N-acetylglucosamine -> UDP + N-Acetyl-D-mannosamine | cytosol | 3.2.1.183, 5.1.3.14 | 525362_._3_._peg_._1766 | -
ATP:N-acyl-D-mannosamine 6-phosphotransferase | ATP + N-Acetyl-D-mannosamine <-> ADP + H+ + N-Acetylmannosamine 6-phosphate | cytosol | 2.7.1.60 | 525362_._3_._peg_._677 | -
UDP-N-acetyl-D-glucosamine 4-epimerase | UDP-N-acetylglucosamine <-> UDP-N-acetyl-D-galactosamine | cytosol | 5.1.3.2, 5.1.3.7 | 525362_._3_._peg_._215 | -
UDP-N-acetyl-D-glucosamine 2-epimerase | UDP-N-acetylglucosamine <-> UDP-N-acetyl-D-mannosamine | cytosol | 5.1.3.14 | 525362_._3_._peg_._1766 | -
ATP:D-galacturonate 1-phosphotransferase | ATP + D-Galacturonate <-> ADP + H+ + D-Galacturonate 1-phosphate | cytosol | 2.7.1.44 | 525362_._3_._peg_._1550 | -
UDP-N-acetyl-D-glucosaminuronate 4-epimerase | UDP-N-acetyl-D-glucosaminouronate <-> UDP-N-acetyl-D-galactosaminuronic acid | cytosol | 5.1.3.- | 525362_._3_._peg_._540 | -